A KEGG organism pathway
Organism: Pandoraea pulmonicola (Prokaryotes > Bacteria > Betaproteobacteria > Pandoraea) (part 8 of 9)
Derived from the reference map by orthology, which does not show that the pathway is active here.

[Further reactions]
  2-Polyprenyl-6-methoxyphenol <=> 2-Polyprenyl-6-methoxy-1,4-benzoquinone. 2-Polyprenyl-6-methoxyphenol + Oxygen <=> 2-Polyprenyl-6-methoxy-1,4-benzoquinone + H2O (R08773, EC 1.14.13.-). Catalysed by 2-octaprenyl-6-methoxyphenol hydroxylase: RO07_05185.
  2-Polyprenyl-6-methoxy-1,4-benzoquinone <=> 2-Polyprenyl-3-methyl-6-methoxy-1,4-benzoquinone. 2-Polyprenyl-6-methoxy-1,4-benzoquinone + S-Adenosyl-L-methionine <=> 2-Polyprenyl-3-methyl-6-methoxy-1,4-benzoquinone + S-Adenosyl-L-homocysteine (R08774). Catalysed by demethylmenaquinone methyltransferase / 2-methoxy-6-polyprenyl-1,4-benzoquinol methylase: RO07_12575.
  2-Polyprenyl-3-methyl-6-methoxy-1,4-benzoquinone <=> 2-Polyprenyl-3-methyl-5-hydroxy-6-methoxy-1,4-benzoquinone. 2-Polyprenyl-3-methyl-6-methoxy-1,4-benzoquinone + Reduced acceptor + Oxygen <=> 2-Polyprenyl-3-methyl-5-hydroxy-6-methoxy-1,4-benzoquinone + Acceptor + H2O (R08775, EC 1.14.13.-). Catalysed by 3-demethoxyubiquinol 3-hydroxylase: RO07_05655.
  Links Ubiquinol and Ubiquinone. 2 Ubiquinol + Oxygen + 4 H+ <=> 2 Ubiquinone + 2 H2O + 4 H+ (R11325, EC 7.1.1.7). Catalysed by cytochrome bd ubiquinol oxidase subunit I: RO07_11075, RO07_24210; cytochrome bd ubiquinol oxidase subunit II: RO07_11070, RO07_24215.
  Links Ubiquinol and Ubiquinone. 2 Ubiquinol + Oxygen + 8 H+ <=> 2 Ubiquinone + 2 H2O + 8 H+ (R11335, EC 7.1.1.3). Catalysed by cytochrome o ubiquinol oxidase subunit II: RO07_01035, RO07_14055, RO07_16055; cytochrome o ubiquinol oxidase subunit I: RO07_01030, RO07_14050, RO07_16060.
  meso-2,6-Diaminoheptanedioate <=> UDP-N-acetylmuramoyl-L-alanyl-gamma-D-glutamyl-meso-2,6-diaminopimelate. ATP + UDP-N-acetylmuramoyl-L-alanyl-D-glutamate + meso-2,6-Diaminoheptanedioate <=> ADP + Orthophosphate + UDP-N-acetylmuramoyl-L-alanyl-gamma-D-glutamyl-meso-2,6-diaminopimelate (R02788, EC 6.3.2.13). Catalysed by UDP-N-acetylmuramoyl-L-alanyl-D-glutamate--2,6-diaminopimelate ligase: RO07_05630.
  UDP-N-acetylmuramoyl-L-alanyl-gamma-D-glutamyl-meso-2,6-diaminopimelate <=> UDP-N-acetylmuramoyl-L-alanyl-D-glutamyl-6-carboxy-L-lysyl-D-alanyl-D-alanine. ATP + UDP-N-acetylmuramoyl-L-alanyl-gamma-D-glutamyl-meso-2,6-diaminopimelate + D-Alanyl-D-alanine <=> ADP + Orthophosphate + UDP-N-acetylmuramoyl-L-alanyl-D-glutamyl-6-carboxy-L-lysyl-D-alanyl-D-alanine (R04617, EC 6.3.2.10). Catalysed by UDP-N-acetylmuramoyl-tripeptide--D-alanyl-D-alanine ligase: RO07_05625.
  UDP-N-acetylmuramoyl-L-alanyl-D-glutamyl-6-carboxy-L-lysyl-D-alanyl-D-alanine <=> Undecaprenyl-diphospho-N-acetylmuramoyl-L-alanyl-D-glutamyl-meso-2,6-diaminopimeloyl-D-alanyl-D-alanine. UDP-N-acetylmuramoyl-L-alanyl-D-glutamyl-6-carboxy-L-lysyl-D-alanyl-D-alanine + di-trans,poly-cis-Undecaprenyl phosphate <=> UMP + Undecaprenyl-diphospho-N-acetylmuramoyl-L-alanyl-D-glutamyl-meso-2,6-diaminopimeloyl-D-alanyl-D-alanine (R05630, EC 2.7.8.13). Catalysed by phospho-N-acetylmuramoyl-pentapeptide-transferase: RO07_05620.
  Undecaprenyl-diphospho-N-acetylmuramoyl-L-alanyl-D-glutamyl-meso-2,6-diaminopimeloyl-D-alanyl-D-alanine <=> Undecaprenyl-diphospho-N-acetylmuramoyl-(N-acetylglucosamine)-L-alanyl-D-glutamyl-meso-2,6-diaminopimeloyl-D-alanyl-D-alanine. Undecaprenyl-diphospho-N-acetylmuramoyl-L-alanyl-D-glutamyl-meso-2,6-diaminopimeloyl-D-alanyl-D-alanine + UDP-N-acetyl-alpha-D-glucosamine <=> Undecaprenyl-diphospho-N-acetylmuramoyl-(N-acetylglucosamine)-L-alanyl-D-glutamyl-meso-2,6-diaminopimeloyl-D-alanyl-D-alanine + UDP (R05032, EC 2.4.1.227). Catalysed by UDP-N-acetylglucosamine--N-acetylmuramyl-(pentapeptide) pyrophosphoryl-undecaprenol N-acetylglucosamine transferase: RO07_05605.
  alpha,alpha-Trehalose <=> D-Glucose. alpha,alpha-Trehalose + H2O <=> 2 D-Glucose (R00010, EC 3.2.1.28). Catalysed by alpha,alpha-trehalase: RO07_22695.
  UDP-glucose <=> alpha,alpha'-Trehalose 6-phosphate. UDP-glucose + alpha-D-Glucose 6-phosphate <=> UDP + alpha,alpha'-Trehalose 6-phosphate (R02737, EC 2.4.1.15). Catalysed by trehalose 6-phosphate synthase: RO07_22210.
  UDP-glucose <=> Cellulose. UDP-glucose + Cellulose <=> UDP + Cellulose (R02889, EC 2.4.1.12). Catalysed by cellulose synthase (UDP-forming): RO07_21940.
  Cellobiose <=> D-Glucose. Cellobiose + H2O <=> 2 D-Glucose (R00306, EC 3.2.1.21). Catalysed by beta-glucosidase: RO07_12055.
  Cellodextrin <=> Cellobiose. Cellodextrin + (n-2) H2O <=> (n-2) D-Glucose + Cellobiose (R02887, EC 3.2.1.21). Catalysed by beta-glucosidase: RO07_12055.
  beta-D-Glucoside <=> D-Glucose. beta-D-Glucoside + H2O <=> D-Glucose + ROH (R03527, EC 3.2.1.21). Catalysed by beta-glucosidase: RO07_12055.
  D-Glucuronolactone <=> D-Glucarate. D-Glucuronolactone + NAD+ + 2 H2O <=> D-Glucarate + NADH + H+ (R02957, EC 1.2.1.3). Catalysed by aldehyde dehydrogenase (NAD+): RO07_00865, RO07_15425, RO07_20170.
  D-Glucarate <=> 5-Dehydro-4-deoxy-D-glucarate. D-Glucarate <=> 5-Dehydro-4-deoxy-D-glucarate + H2O (R02752, EC 4.2.1.40). Catalysed by glucarate dehydratase: RO07_03885, RO07_23590.
  5-Dehydro-4-deoxy-D-glucarate <=> 2,5-Dioxopentanoate. 5-Dehydro-4-deoxy-D-glucarate <=> 2,5-Dioxopentanoate + H2O + CO2 (R02279, EC 4.2.1.41). Catalysed by 5-dehydro-4-deoxyglucarate dehydratase: RO07_03805.
  2,5-Dioxopentanoate <=> 2-Oxoglutarate. 2,5-Dioxopentanoate + NAD+ + H2O <=> 2-Oxoglutarate + NADH + H+ (R11768, EC 1.2.1.-). Catalysed by alpha-ketoglutaric semialdehyde dehydrogenase: RO07_16270.
  D-Glucarate <=> 2-Dehydro-3-deoxy-D-glucarate. D-Glucarate <=> 2-Dehydro-3-deoxy-D-glucarate + H2O (R08056, EC 4.2.1.40). Catalysed by glucarate dehydratase: RO07_03885, RO07_23590.
  O-Succinyl-L-homoserine <=> L-Homocysteine. O-Succinyl-L-homoserine + Hydrogen sulfide <=> L-Homocysteine + Succinate (R01288, EC 2.5.1.-). Catalysed by O-succinylhomoserine sulfhydrylase: RO07_18295.
  Indole-3-acetaldehyde <=> Indole-3-acetate. Indole-3-acetaldehyde + NAD+ + H2O <=> Indole-3-acetate + NADH + H+ (R02678, EC 1.2.1.3). Catalysed by aldehyde dehydrogenase (NAD+): RO07_00865, RO07_15425, RO07_20170.
  (Indol-3-yl)acetamide <=> Indole-3-acetate. (Indol-3-yl)acetamide + H2O <=> Indole-3-acetate + Ammonia (R03096, EC 3.5.1.4). Catalysed by amidase: RO07_01425, RO07_16255.
  Benzoyl-CoA <=> Benzoate. ATP + Benzoate + CoA <=> AMP + Diphosphate + Benzoyl-CoA (R01422, EC 6.2.1.25). Catalysed by benzoate-CoA ligase: RO07_00960.
  4-Hydroxybenzoyl-CoA <=> 4-Hydroxybenzoate. 4-Hydroxybenzoyl-CoA + H2O <=> 4-Hydroxybenzoate + CoA (R01301, EC 3.1.2.23). Catalysed by 4-hydroxybenzoyl-CoA thioesterase: RO07_00205, RO07_24810.
  Phenylacetyl-CoA <=> Phenylacetic acid. Phenylacetyl-CoA + H2O <=> Phenylacetic acid + CoA (R09840, EC 3.1.2.-). Catalysed by acyl-CoA thioesterase: RO07_05740.
  3-Oxoadipyl-CoA <=> 3-Oxoadipate. Succinyl-CoA + 3-Oxoadipate <=> Succinate + 3-Oxoadipyl-CoA (R02990, EC 2.8.3.6). Catalysed by 3-oxoadipate CoA-transferase, alpha subunit: RO07_11985; 3-oxoadipate CoA-transferase, beta subunit: RO07_11980.
  L-Formylkynurenine <=> Formylanthranilate. L-Formylkynurenine + H2O <=> Formylanthranilate + L-Alanine (R03936, EC 3.7.1.3). Catalysed by kynureninase: RO07_01635.
  Formylanthranilate <=> Anthranilate. Formylanthranilate + H2O <=> Formate + Anthranilate (R00988, EC 3.5.1.9). Catalysed by arylformamidase: RO07_00760; arylformamidase: RO07_01630.
  Anthranilate <=> L-Kynurenine. L-Kynurenine + H2O <=> Anthranilate + L-Alanine (R00987, EC 3.7.1.3). Catalysed by kynureninase: RO07_01635.
  3-Hydroxyanthranilate <=> Cinnavalininate. 2 3-Hydroxyanthranilate + 4 Oxygen <=> Cinnavalininate + 2 Superoxide + 2 Hydrogen peroxide + 2 H+ (R02670, EC 1.11.1.6). Catalysed by catalase: RO07_13055.
  Nicotinate D-ribonucleotide <=> Nicotinate. Nicotinate D-ribonucleotide + Diphosphate + ADP + Orthophosphate <=> Nicotinate + 5-Phospho-alpha-D-ribose 1-diphosphate + ATP + H2O + H+ (R01724, EC 6.3.4.21). Catalysed by nicotinate phosphoribosyltransferase: RO07_04300.
  Nicotinate <=> Nicotinamide. Nicotinamide + H2O <=> Nicotinate + Ammonia (R01268, EC 3.5.1.19). Catalysed by nicotinamidase/pyrazinamidase: RO07_22270.
  Nicotinate D-ribonucleotide <=> Nicotinate D-ribonucleoside. Nicotinate D-ribonucleotide + H2O <=> Nicotinate D-ribonucleoside + Orthophosphate (R03346, EC 3.1.3.5). Catalysed by 5'-nucleotidase: RO07_12525; 5'/3'-nucleotidase: RO07_18605.
  NAD+ <=> NADP+. ATP + NAD+ <=> ADP + NADP+ (R00104, EC 2.7.1.23). Catalysed by NAD+ kinase: RO07_03540.
  NAD+ <=> NADP+. NADPH + NAD+ + H+ <=> NADP+ + NADH + H+ (R13176, EC 7.1.1.1). Catalysed by proton-translocating NAD(P)+ transhydrogenase subunit alpha: RO07_12855, RO07_12860, RO07_16645, RO07_16650; proton-translocating NAD(P)+ transhydrogenase subunit beta: RO07_12850, RO07_16655.
  dGDP <=> dGTP. dGTP + Pyruvate <=> dGDP + Phosphoenolpyruvate (R01858, EC 2.7.1.40). Catalysed by pyruvate kinase: RO07_01835.
  dGDP <=> dGMP. ATP + dGMP <=> ADP + dGDP (R02090, EC 2.7.4.8). Catalysed by guanylate kinase: RO07_23840.
  dCDP <=> dCMP. ATP + dCMP <=> ADP + dCDP (R01665, EC 2.7.4.25). Catalysed by CMP/dCMP kinase: RO07_15090.
  L-Alanine <=> Pyruvate. L-Alanine + NAD+ + H2O <=> Pyruvate + Ammonia + NADH + H+ (R00396, EC 1.4.1.1). Catalysed by alanine dehydrogenase: RO07_17285.
  L-Alanine <=> L-Aspartate. L-Aspartate <=> L-Alanine + CO2 (R00397, EC 4.1.1.12). Catalysed by aspartate 4-decarboxylase: RO07_16525.
  L-Alanine <=> D-Alanine (R00401, EC 5.1.1.1). Catalysed by alanine racemase: RO07_19725.
  Formate <=> CO2. Formate + NAD+ <=> H+ + CO2 + NADH (R00519, EC 1.17.1.9). Catalysed by formate dehydrogenase major subunit: RO07_16555, RO07_16735, RO07_16740, RO07_20305; formate dehydrogenase iron-sulfur subunit: RO07_16560, RO07_16745, RO07_20300; formate dehydrogenase subunit delta: RO07_16550, RO07_20315; formate dehydrogenase subunit gamma: RO07_16565, RO07_16750, RO07_20295.
  Formyl-CoA <=> Oxalyl-CoA. Oxalyl-CoA <=> Formyl-CoA + CO2 (R01908, EC 4.1.1.8). Catalysed by oxalyl-CoA decarboxylase: RO07_16590.
  Formyl-CoA + Oxalate <=> Oxalyl-CoA + Formate. Formyl-CoA + Oxalate <=> Formate + Oxalyl-CoA (R07290, EC 2.8.3.16). Catalysed by formyl-CoA transferase: RO07_16595, RO07_16625.
  4-Guanidinobutanamide <=> 4-Guanidinobutanoate. 4-Guanidinobutanamide + H2O <=> 4-Guanidinobutanoate + Ammonia (R03180, EC 3.5.1.4). Catalysed by amidase: RO07_01425, RO07_16255.
  D-Arginine <=> 5-Guanidino-2-oxopentanoate. D-Arginine + H2O + Oxygen <=> 5-Guanidino-2-oxopentanoate + Ammonia + Hydrogen peroxide (R02923, EC 1.4.3.3). Catalysed by D-amino-acid oxidase: RO07_10990.
  D-Arginine <=> 5-Guanidino-2-oxopentanoate. D-Arginine + 2-Oxo acid <=> 5-Guanidino-2-oxopentanoate + D-Amino acid (R02924, EC 2.6.1.21). Catalysed by D-alanine transaminase: RO07_10760.
  L-Arginine <=> Octopine. Octopine + H2O + Acceptor <=> L-Arginine + Pyruvate + Reduced acceptor (R12707). Catalysed by octopine oxidase subunit A: RO07_24135; octopine oxidase subunit B: RO07_24145.
  Indole <=> L-Tryptophan. L-Serine + Indole <=> L-Tryptophan + H2O (R00674, EC 4.2.1.20). Catalysed by tryptophan synthase alpha chain: RO07_18265; tryptophan synthase beta chain: RO07_18255.
  Pyridoxal phosphate <=> Pyridoxamine phosphate. Pyridoxamine phosphate + H2O + Oxygen <=> Pyridoxal phosphate + Ammonia + Hydrogen peroxide (R00277, EC 1.4.3.5). Catalysed by pyridoxamine 5'-phosphate oxidase: RO07_01540.
  Pyridoxamine phosphate <=> Pyridoxamine. ATP + Pyridoxamine <=> ADP + Pyridoxamine phosphate (R02493, EC 2.7.1.35). Catalysed by pyridoxine kinase: RO07_19035.
  D-Gluconic acid <=> 6-Phospho-D-gluconate. ATP + D-Gluconic acid <=> ADP + 6-Phospho-D-gluconate (R01737, EC 2.7.1.12). Catalysed by gluconokinase: RO07_12830.
  Tryptamine <=> Indole-3-acetaldehyde. Tryptamine + H2O + Oxygen <=> Indole-3-acetaldehyde + Ammonia + Hydrogen peroxide (R02173, EC 1.4.3.4). Catalysed by monoamine oxidase: RO07_06240.
  Thymine <=> Thymidine. Thymidine + Orthophosphate <=> Thymine + 2-Deoxy-D-ribose 1-phosphate (R01570, EC 2.4.2.2). Catalysed by purine/pyrimidine-nucleoside phosphorylase: RO07_03325.
  dTTP <=> dTMP. dTTP + H2O <=> dTMP + Diphosphate (R11323, EC 3.6.1.-). Catalysed by nucleoside triphosphate pyrophosphatase: RO07_02675.
  Thymidine <=> dTMP. dTMP + H2O <=> Thymidine + Orthophosphate (R01569, EC 3.1.3.5). Catalysed by 5'-nucleotidase: RO07_12525; 5'/3'-nucleotidase: RO07_18605.
  7,8-Diaminononanoate <=> 8-Amino-7-(carboxyamino)nonanoate. 7,8-Diaminononanoate + CO2 <=> 8-Amino-7-(carboxyamino)nonanoate (R12933, EC 6.3.3.3). Catalysed by dethiobiotin synthetase: RO07_10470.
  3-Hydroxypimeloyl-CoA <=> 3-Oxopimeloyl-CoA. 3-Hydroxypimeloyl-CoA + NAD+ <=> 3-Oxopimeloyl-CoA + NADH + H+ (R05305, EC 1.1.1.35). Catalysed by 3-hydroxyacyl-CoA dehydrogenase: RO07_12645, RO07_22275.
  3-Oxopimeloyl-CoA <=> Glutaryl-CoA. 3-Oxopimeloyl-CoA + CoA <=> Glutaryl-CoA + Acetyl-CoA (R05586, EC 2.3.1.16). Catalysed by acetyl-CoA acyltransferase: RO07_12650.
  Biotin <=> Biotinyl-5'-AMP. ATP + Biotin <=> Diphosphate + Biotinyl-5'-AMP (R01074, EC 6.3.4.15). Catalysed by BirA family transcriptional regulator, biotin operon repressor / biotin---[acetyl-CoA-carboxylase] ligase: RO07_10705.
  Biotinyl-5'-AMP <=> Holo-[carboxylase]. Biotinyl-5'-AMP + Apo-[carboxylase] <=> AMP + Holo-[carboxylase] (R05145, EC 6.3.4.15). Catalysed by BirA family transcriptional regulator, biotin operon repressor / biotin---[acetyl-CoA-carboxylase] ligase: RO07_10705.
  (S)-Ureidoglycine <=> (S)-Ureidoglycolate. (S)-Ureidoglycine + H2O <=> (S)-Ureidoglycolate + Ammonia (R05554, EC 3.5.3.26). Catalysed by (S)-ureidoglycine aminohydrolase: RO07_21700.
  (S)-Ureidoglycolate <=> Urea. (S)-Ureidoglycolate <=> Glyoxylate + Urea (R00776, EC 4.3.2.3). Catalysed by ureidoglycolate lyase: RO07_00180, RO07_20085.
  Urea <=> HCO3-. Urea + 2 H2O <=> HCO3- + 2 Ammonia (R13420, EC 3.5.1.5). Catalysed by urease subunit alpha: RO07_09775; urease subunit beta: RO07_09780; urease subunit gamma: RO07_09790.
  HCO3- <=> CO2. HCO3- + H+ <=> CO2 + H2O (R10092, EC 4.2.1.1). Catalysed by carbonic anhydrase: RO07_10515, RO07_11995.
  alpha-Maltose 1-phosphate <=> Amylose. alpha-Maltose 1-phosphate + Amylose(n) <=> Orthophosphate + Amylose(n+2) (R09994, EC 2.4.99.16). Catalysed by starch synthase (maltosyl-transferring): RO07_21225.
  Starch <=> Dextrin. Starch <=> Dextrin + Maltose (R02112, EC 3.2.1.1). Catalysed by maltose alpha-D-glucosyltransferase / alpha-amylase: RO07_21230.
  Maltodextrin <=> Maltose. Maltodextrin + H2O <=> Maltose (R11262, EC 3.2.1.1). Catalysed by maltose alpha-D-glucosyltransferase / alpha-amylase: RO07_21230.
  Maltose <=> alpha,alpha-Trehalose (R01557, EC 5.4.99.16). Catalysed by maltose alpha-D-glucosyltransferase / alpha-amylase: RO07_21230.
  Maltose <=> D-Glucose. Amylose + n D-Glucose <=> n Maltose (R05196, EC 2.4.1.25). Catalysed by 4-alpha-glucanotransferase: RO07_21250.
  Tetrahydrobiopterin <=> 4a-Hydroxytetrahydrobiopterin. L-Phenylalanine + Tetrahydrobiopterin + Oxygen <=> L-Tyrosine + 4a-Hydroxytetrahydrobiopterin (R07211, EC 1.14.16.1). Catalysed by phenylalanine-4-hydroxylase: RO07_08410.
  4a-Hydroxytetrahydrobiopterin <=> Dihydrobiopterin. 4a-Hydroxytetrahydrobiopterin <=> Dihydrobiopterin + H2O (R04734, EC 4.2.1.96). Catalysed by 4a-hydroxytetrahydrobiopterin dehydratase: RO07_08415.
  Tetrahydrobiopterin <=> 7,8-Dihydrobiopterin. Tetrahydrobiopterin + NADP+ <=> 7,8-Dihydrobiopterin + NADPH + H+ (R11765, EC 1.5.1.3). Catalysed by dihydrofolate reductase: RO07_17415.
  O-Acetyl-L-serine <=> S-Sulfo-L-cysteine. O-Acetyl-L-serine + Thiosulfate <=> S-Sulfo-L-cysteine + Acetate (R03132, EC 2.5.1.144). Catalysed by S-sulfo-L-cysteine synthase (O-acetyl-L-serine-dependent): RO07_15135.
  Naringenin <=> Naringenin 7-O-beta-D-glucoside. Naringenin 7-O-beta-D-glucoside + H2O <=> Naringenin + beta-D-Glucose (R13081, EC 3.2.1.21). Catalysed by beta-glucosidase: RO07_12055.
  Tyramine <=> 4-Hydroxyphenylacetaldehyde. Tyramine + H2O + Oxygen <=> 4-Hydroxyphenylacetaldehyde + Ammonia + Hydrogen peroxide (R02382, EC 1.4.3.4). Catalysed by monoamine oxidase: RO07_06240.
  (S)-4-Hydroxymandelonitrile <=> Dhurrin. Dhurrin + H2O <=> (S)-4-Hydroxymandelonitrile + beta-D-Glucose (R10035, EC 3.2.1.21). Catalysed by beta-glucosidase: RO07_12055.
  Reduced FMN <=> FMN. Reduced FMN + NADP+ <=> FMN + NADPH + H+ (R05706, EC 1.5.1.38). Catalysed by FMN reductase: RO07_18325.
  Reduced FMN <=> Prenylated FMNH2. Dimethylallyl phosphate + Reduced FMN <=> Prenylated FMNH2 + Orthophosphate (R11225, EC 2.5.1.129). Catalysed by flavin prenyltransferase: RO07_05945.
  2-Hydroxyhepta-2,4-dienedioate <=> 2,4-Dihydroxyhept-2-enedioate. 2-Hydroxyhepta-2,4-dienedioate + H2O <=> 2,4-Dihydroxyhept-2-enedioate (R06897, EC 4.2.1.-). Catalysed by 2-oxo-hept-3-ene-1,7-dioate hydratase: RO07_07005, RO07_23980.
  2-Oxohept-3-enedioate <=> 2,4-Dihydroxyhept-2-enedioate. 2-Oxohept-3-enedioate + H2O <=> 2,4-Dihydroxyhept-2-enedioate (R04132, EC 4.2.1.-). Catalysed by 2-oxo-hept-3-ene-1,7-dioate hydratase: RO07_07005, RO07_23980.
  S-(Hydroxymethyl)glutathione <=> S-Formylglutathione. S-(Hydroxymethyl)glutathione + NAD+ <=> S-Formylglutathione + NADH + H+ (R06983, EC 1.1.1.284). Catalysed by S-(hydroxymethyl)glutathione dehydrogenase / alcohol dehydrogenase: RO07_04520.
  S-Formylglutathione <=> Formate. S-Formylglutathione + H2O <=> Formate + Glutathione (R00527, EC 3.1.2.12). Catalysed by S-formylglutathione hydrolase: RO07_19030.
  D-Galacturonate <=> D-Galactaro-1,5-lactone. D-Galacturonate + NAD+ <=> D-Galactaro-1,5-lactone + NADH + H+ (R10841, EC 1.1.1.203). Catalysed by uronate dehydrogenase: RO07_06635.
  Molybdoenzyme molybdenum cofactor <=> Guanylyl molybdenum cofactor. Molybdoenzyme molybdenum cofactor + GTP <=> Guanylyl molybdenum cofactor + Diphosphate (R11581, EC 2.7.7.77). Catalysed by molybdenum cofactor guanylyltransferase: RO07_04260.
  Molybdoenzyme molybdenum cofactor <=> Cytidylyl molybdenum cofactor. Molybdoenzyme molybdenum cofactor + CTP <=> Cytidylyl molybdenum cofactor + Diphosphate (R11582, EC 2.7.7.76). Catalysed by molybdenum cofactor cytidylyltransferase: RO07_12535.
  Dopamine <=> 3,4-Dihydroxyphenylacetaldehyde. Dopamine + H2O + Oxygen <=> 3,4-Dihydroxyphenylacetaldehyde + Ammonia + Hydrogen peroxide (R04300, EC 1.4.3.4). Catalysed by monoamine oxidase: RO07_06240.
  3-Methoxytyramine <=> 3-Methoxy-4-hydroxyphenylacetaldehyde. 3-Methoxytyramine + H2O + Oxygen <=> 3-Methoxy-4-hydroxyphenylacetaldehyde + Hydrogen peroxide + Ammonia (R04890, EC 1.4.3.4). Catalysed by monoamine oxidase: RO07_06240.
  5-Oxoproline <=> L-Glutamate. ATP + 5-Oxoproline + 2 H2O <=> ADP + Orthophosphate + L-Glutamate (R00251, EC 3.5.2.9). Catalysed by 5-oxoprolinase (ATP-hydrolysing): RO07_07355; 5-oxoprolinase (ATP-hydrolysing) subunit A: RO07_09875; 5-oxoprolinase (ATP-hydrolysing) subunit B: RO07_09885; 5-oxoprolinase (ATP-hydrolysing) subunit C: RO07_09880.
  Propanoate <=> Propanoyl-CoA. ATP + Propanoate + CoA <=> AMP + Diphosphate + Propanoyl-CoA (R00925, EC 6.2.1.1, 6.2.1.17). Catalysed by acetyl-CoA synthetase: RO07_13145, RO07_16390, RO07_23175, RO07_23865; propionyl-CoA synthetase: RO07_00280.
  myo-Inositol 4-phosphate <=> myo-Inositol. myo-Inositol 4-phosphate + H2O <=> myo-Inositol + Orthophosphate (R01186, EC 3.1.3.25). Catalysed by myo-inositol-1(or 4)-monophosphatase: RO07_18380.
  Agmatine <=> N-Carbamoylputrescine. Agmatine + H2O <=> N-Carbamoylputrescine + Ammonia (R01416, EC 3.5.3.12). Catalysed by agmatine deiminase: RO07_24450.
  4-Aminobutyraldehyde <=> 4-Aminobutanoate. 4-Aminobutyraldehyde + NADP+ + H2O <=> 4-Aminobutanoate + NADPH + H+ (R01986, EC 1.2.1.3). Catalysed by aldehyde dehydrogenase (NAD+): RO07_00865, RO07_15425, RO07_20170.
  4-Aminobutyraldehyde <=> 4-Aminobutanoate. 4-Aminobutyraldehyde + NAD+ + H2O <=> 4-Aminobutanoate + NADH + H+ (R02549, EC 1.2.1.3). Catalysed by aldehyde dehydrogenase (NAD+): RO07_00865, RO07_15425, RO07_20170.
  5-Hydroxy-N-formylkynurenine <=> 5-Hydroxykynurenine. 5-Hydroxy-N-formylkynurenine + H2O <=> 5-Hydroxykynurenine + Formate (R04911, EC 3.5.1.9). Catalysed by arylformamidase: RO07_00760; arylformamidase: RO07_01630.
  L-Noradrenaline <=> 3,4-Dihydroxymandelaldehyde. L-Noradrenaline + H2O + Oxygen <=> 3,4-Dihydroxymandelaldehyde + Ammonia + Hydrogen peroxide (R02532, EC 1.4.3.4). Catalysed by monoamine oxidase: RO07_06240.
  3,4-Dihydroxymandelaldehyde <=> L-Adrenaline. L-Adrenaline + H2O + Oxygen <=> 3,4-Dihydroxymandelaldehyde + Methylamine + Hydrogen peroxide (R02919, EC 1.4.3.4). Catalysed by monoamine oxidase: RO07_06240.
  L-Metanephrine <=> 3-Methoxy-4-hydroxyphenylglycolaldehyde. L-Metanephrine + H2O + Oxygen <=> 3-Methoxy-4-hydroxyphenylglycolaldehyde + Hydrogen peroxide + Methylamine (R04894, EC 1.4.3.4). Catalysed by monoamine oxidase: RO07_06240.
  3,4-Dihydroxymandelaldehyde <=> 3,4-Dihydroxyphenylethyleneglycol. 3,4-Dihydroxyphenylethyleneglycol + NAD+ <=> 3,4-Dihydroxymandelaldehyde + NADH + H+ (R04880, EC 1.1.1.1). Catalysed by alcohol dehydrogenase: RO07_19970; S-(hydroxymethyl)glutathione dehydrogenase / alcohol dehydrogenase: RO07_04520; alcohol dehydrogenase: RO07_06305.
  L-Normetanephrine <=> 3-Methoxy-4-hydroxyphenylglycolaldehyde. L-Normetanephrine + H2O + Oxygen <=> 3-Methoxy-4-hydroxyphenylglycolaldehyde + Ammonia + Hydrogen peroxide (R04893, EC 1.4.3.4). Catalysed by monoamine oxidase: RO07_06240.
  L-Glutamate 5-semialdehyde <=> L-Glutamate. L-Glutamate 5-semialdehyde + NAD+ + H2O <=> L-Glutamate + NADH + H+ (R00245, EC 1.2.1.88). Catalysed by RHH-type transcriptional regulator, proline utilization regulon repressor / proline dehydrogenase / delta 1-pyrroline-5-carboxylate dehydrogenase: putA.
  Parapyruvate <=> Pyruvate. Parapyruvate <=> 2 Pyruvate (R00008, EC 4.1.3.17). Catalysed by 4-hydroxy-4-methyl-2-oxoglutarate aldolase: RO07_06200, RO07_06205, RO07_06210, RO07_09630.
  sn-Glycerol 3-phosphate <=> Glycerone phosphate. sn-Glycerol 3-phosphate + NAD+ <=> Glycerone phosphate + NADH + H+ (R00842, EC 1.1.1.94). Catalysed by glycerol-3-phosphate dehydrogenase (NAD(P)+): RO07_10935.
  sn-Glycerol 3-phosphate <=> Glycerone phosphate. sn-Glycerol 3-phosphate + NADP+ <=> Glycerone phosphate + NADPH + H+ (R00844, EC 1.1.1.94). Catalysed by glycerol-3-phosphate dehydrogenase (NAD(P)+): RO07_10935.
  sn-Glycerol 3-phosphate <=> Glycerol. ATP + Glycerol <=> ADP + sn-Glycerol 3-phosphate (R00847, EC 2.7.1.30). Catalysed by glycerol kinase: RO07_24245.
  sn-Glycerol 3-phosphate <=> Glycerone phosphate. sn-Glycerol 3-phosphate + FAD <=> Glycerone phosphate + FADH2 (R00848, EC 1.1.5.3). Catalysed by glycerol-3-phosphate dehydrogenase: RO07_24250.
  sn-Glycerol 3-phosphate <=> 1-Acyl-sn-glycerol 3-phosphate. Acyl phosphate + sn-Glycerol 3-phosphate <=> 1-Acyl-sn-glycerol 3-phosphate + Orthophosphate (R12241, EC 2.3.1.275). Catalysed by acyl phosphate:glycerol-3-phosphate acyltransferase: RO07_03345.
  cis-4-Hydroxy-D-proline <=> 1-Pyrroline-4-hydroxy-2-carboxylate. cis-4-Hydroxy-D-proline + Oxygen <=> 1-Pyrroline-4-hydroxy-2-carboxylate + Hydrogen peroxide (R04221, EC 1.4.3.3). Catalysed by D-amino-acid oxidase: RO07_10990.
  Phytic acid <=> Inositol 1,2,3,5,6-pentakisphosphate. Phytic acid + H2O <=> Inositol 1,2,3,5,6-pentakisphosphate + Orthophosphate (R03372, EC 3.1.3.26). Catalysed by 4-phytase / acid phosphatase: RO07_12025.
  Phosphatidylethanolamine <=> Phosphatidate. Phosphatidylethanolamine + H2O <=> Ethanolamine + Phosphatidate (R02051, EC 3.1.4.4). Catalysed by phospholipase D1/2: RO07_21795.
  CDP-diacylglycerol <=> Phosphatidylglycerophosphate. CDP-diacylglycerol + sn-Glycerol 3-phosphate <=> CMP + Phosphatidylglycerophosphate (R01801, EC 2.7.8.5). Catalysed by CDP-diacylglycerol---glycerol-3-phosphate 3-phosphatidyltransferase: RO07_04085.
  Phosphatidylglycerophosphate <=> Phosphatidylglycerol. Phosphatidylglycerophosphate + H2O <=> Phosphatidylglycerol + Orthophosphate (R02029, EC 3.1.3.27). Catalysed by phosphatidylglycerophosphatase A: RO07_05305.
  Cardiolipin <=> Phosphatidylglycerol. 2 Phosphatidylglycerol <=> Cardiolipin + Glycerol (R07390, EC 2.7.8.-). Catalysed by cardiolipin synthase A/B: RO07_12630, RO07_19740.
  Cardiolipin <=> Phosphatidylglycerol. Phosphatidylglycerol + Phosphatidylethanolamine <=> Cardiolipin + Ethanolamine (R11062, EC 2.7.8.-). Catalysed by cardiolipin synthase C: RO07_07115.
  D-Glucose 6-phosphate <=> D-Glucose. ATP + D-Glucose <=> ADP + D-Glucose 6-phosphate (R00299, EC 2.7.1.2). Catalysed by glucokinase: RO07_14750.
  D-Glucose 6-phosphate <=> D-Fructose 6-phosphate (R00771, EC 5.3.1.9). Catalysed by glucose-6-phosphate isomerase: RO07_22350.
  D-Ornithine <=> 5-Amino-2-oxopentanoic acid. D-Ornithine + H2O + Oxygen <=> 5-Amino-2-oxopentanoic acid + Ammonia + Hydrogen peroxide (R02457, EC 1.4.3.3). Catalysed by D-amino-acid oxidase: RO07_10990.
  D-Ornithine <=> 5-Amino-2-oxopentanoic acid. D-Ornithine + 2-Oxo acid <=> 5-Amino-2-oxopentanoic acid + D-Amino acid (R02459, EC 2.6.1.21). Catalysed by D-alanine transaminase: RO07_10760.
  Glutathione <=> Cys-Gly. Glutathione + H2O <=> Cys-Gly + L-Glutamate (R00494, EC 3.4.19.13). Catalysed by gamma-glutamyltranspeptidase / glutathione hydrolase: RO07_14020, RO07_14095.
  Cys-Gly <=> Glycine + L-Cysteine. Cys-Gly + H2O <=> L-Cysteine + Glycine (R00899, EC 3.4.11.1, 3.4.11.2). Catalysed by leucyl aminopeptidase: RO07_14960; aminopeptidase N: RO07_00620.
  Glutathione <=> (5-L-Glutamyl)-L-amino acid. Glutathione + L-Amino acid <=> Cys-Gly + (5-L-Glutamyl)-L-amino acid (R01262, EC 2.3.2.2). Catalysed by gamma-glutamyltranspeptidase / glutathione hydrolase: RO07_14020, RO07_14095.
  Glutathione <=> R-S-Glutathione. RX + Glutathione <=> Halide + R-S-Glutathione (R03522, EC 2.5.1.18). Catalysed by glutathione S-transferase: RO07_09025, RO07_09905, RO07_10175, RO07_11580, RO07_12175, RO07_13000, RO07_15640, RO07_15675, RO07_18100, RO07_23335.
  R-S-Glutathione <=> R-S-Cysteinylglycine. R-S-Glutathione + H2O <=> R-S-Cysteinylglycine + L-Glutamate (R03916, EC 2.3.2.2). Catalysed by gamma-glutamyltranspeptidase / glutathione hydrolase: RO07_14020, RO07_14095.
  R-S-Cysteinylglycine <=> S-Substituted L-cysteine. R-S-Cysteinylglycine + H2O <=> S-Substituted L-cysteine + Glycine (R04951, EC 3.4.11.1, 3.4.11.2). Catalysed by leucyl aminopeptidase: RO07_14960; aminopeptidase N: RO07_00620.
  Glutathione disulfide <=> Glutathione. 2 Glutathione + NADP+ <=> Glutathione disulfide + NADPH + H+ (R00115, EC 1.8.1.7). Catalysed by glutathione reductase (NADPH): RO07_20340.
  Glutathione <=> 5-Oxoproline + Cys-Gly. Glutathione <=> Cys-Gly + 5-Oxoproline (R11861, EC 4.3.2.7). Catalysed by glutathione-specific gamma-glutamylcyclotransferase: RO07_05095.
  Glutathione disulfide <=> Glutathione. Hydrogen peroxide + 2 Glutathione <=> Glutathione disulfide + 2 H2O (R00274, EC 1.11.1.9). Catalysed by glutathione peroxidase: RO07_03610, RO07_14815.
  L-Fuculose 1-phosphate <=> Glycerone phosphate. L-Fuculose 1-phosphate <=> Glycerone phosphate + (S)-Lactaldehyde (R02262, EC 4.1.2.17). Catalysed by L-fuculose-phosphate aldolase: RO07_00795.
  L-Fucose <=> L-Fucono-1,5-lactone. L-Fucose + NAD+ <=> L-Fucono-1,5-lactone + NADH + H+ (R08926, EC 1.1.1.122). Catalysed by D-threo-aldose 1-dehydrogenase: RO07_16975.
  Nitroalkane <=> Nitrite. Ethylnitronate + Oxygen + Reduced FMN <=> Acetaldehyde + Nitrite + FMN + H2O (R00025, EC 1.13.12.16). Catalysed by nitronate monooxygenase: RO07_10375, RO07_16080, RO07_20460, RO07_20465.
  Peptide <=> L-Proline. Peptide + H2O <=> L-Proline + Peptide (R00135, EC 3.4.11.5). Catalysed by proline iminopeptidase: RO07_12445, RO07_19685.
  (R)-Malate <=> Pyruvate. (R)-Malate + NAD+ <=> Pyruvate + CO2 + NADH + H+ (R00215, EC 1.1.1.83). Catalysed by tartrate dehydrogenase/decarboxylase / D-malate dehydrogenase: RO07_12065.
  4-Carboxy-4-hydroxy-2-oxoadipate <=> Oxaloacetate. 4-Carboxy-4-hydroxy-2-oxoadipate <=> Oxaloacetate + Pyruvate (R00350, EC 4.1.3.17). Catalysed by 4-hydroxy-4-methyl-2-oxoglutarate aldolase: RO07_06200, RO07_06205, RO07_06210, RO07_09630.
  4-Hydroxy-2-oxoglutarate <=> Glyoxylate. 4-Hydroxy-2-oxoglutarate <=> Pyruvate + Glyoxylate (R00470, EC 4.1.3.42). Catalysed by 2-dehydro-3-deoxyphosphogluconate aldolase / (4S)-4-hydroxy-2-oxoglutarate aldolase: RO07_12820.
  L-Asparagine <=> L-Aspartate. L-Asparagine + H2O <=> L-Aspartate + Ammonia (R00485, EC 3.5.1.1). Catalysed by L-asparaginase: RO07_19465, ansB (RO07_21390), RO07_24435; L-asparaginase / beta-aspartyl-peptidase: RO07_16420.
  Formamide <=> Ammonia. Formamide + H2O <=> Formate + Ammonia (R00524, EC 3.5.1.49). Catalysed by formamidase: RO07_08635.
  L-Asparagine <=> L-Aspartate. ATP + L-Aspartate + L-Glutamine + H2O <=> AMP + Diphosphate + L-Asparagine + L-Glutamate (R00578, EC 6.3.5.4). Catalysed by asparagine synthase (glutamine-hydrolysing): RO07_07405.
  ITP <=> IMP. ITP + H2O <=> IMP + Diphosphate (R00720, EC 3.6.1.66). Catalysed by XTP/dITP diphosphohydrolase: RO07_23855.
  ITP <=> IDP. ATP + IDP <=> ADP + ITP (R00722, EC 2.7.4.6). Catalysed by nucleoside-diphosphate kinase: RO07_18640.

Name of this pathway: Metabolic pathways - Pandoraea pulmonicola
KEGG pathway ppul01100
